HOP62 (SysBioChalmers/EnzymeConstrained_humanModels): Ascorbate and aldarate metabolism
Organism: Homo sapiens
4 reactions and 8 genes.

reaction | equation | compartment | EC | gene rule | PMID
HMR_6396 | dehydroascorbic acid + H+ + NADPH => ascorbate + NADP+ | cytosol | - | GLRX2 or GLRX | -
HMR_8345 | D-glucurono-6,3-lactone + H2O <=> glucuronate + H+ | endoplasmic reticulum | - | - | -
HMR_8346 | H2O + L-gulono-1,4-lactone <=> H+ + L-gulonate | endoplasmic reticulum | - | RGN | -
HMR_8349 | D-glucurono-6,3-lactone + 2 H2O + NAD+ => D-glucarate + 3 H+ + NADH | cytosol | 1.2.1.3 | ALDH3A2 or ALDH2 or ALDH1B1 or ALDH9A1 or ALDH7A1 | -